S-Adenosyl-L-Methionine Biosynthesis (SMP0427070)

Organism: Methylobacterium populi BJ001
Category: Metabolite Pathway / Metabolic
Propagated by homology from SMP0000857

Description:
S-adenosyl-L-methionine biosynthesis(SAM) is synthesized in the cytosol of the cell from L-methionine and ATP. This reaction is catalyzed by methionine adenosyltransferase. L methione is taken up from the environment through a complex reaction coupled transport and then proceeds too synthesize the s adenosylmethionine through a adenosylmethionine synthase. S-adenosylmethionine then interacts with a hydrogen ion through an adenosylmethionine decarboxylase resulting in a carbon dioxide and a S-adenosyl 3-methioninamine. This compound interacts with a putrescine through a spermidine synthase resulting in a spermidine, a hydrogen ion and a S-methyl-5'-thioadenosine. The latter compound is degraded by interacting with a water molecule through a 5' methylthioadenosine nucleosidase resulting in an adenine and a S-methylthioribose which is then release into the environment